One subsystem of The Consensus Genome-Scale Metabolic Model of Yeast (hongzhonglu/digital_cell_course), a genome-scale metabolic model of Saccharomyces cerevisiae S288C: 20 reactions and 10 genes.

- 2-oxobutanoate + H+ + pyruvate → (S)-2-acetyl-2-hydroxybutanoate + CO2 in the mitochondrion. 2-aceto-2-hydroxybutanoate synthase (EC 2.2.1.6), encoded by (ILV6 [YCL009C] and ILV2 [YMR108W]) or ILV2 [YMR108W]. PMID 8972574. KEGG R08648; MetaNetX MNXR95260.
- (S)-2-acetyl-2-hydroxybutanoate + H+ + NADPH → (2R,3R)-2,3-dihydroxy-3-methylpentanoate + NADP(+) in the mitochondrion. ketol-acid reductoisomerase (2-aceto-2-hydroxybutanoate) (EC 1.1.1.86), encoded by ILV5 [YLR355C]. PMID 3027658. MetaNetX MNXR100902.
- (2R,3R)-2,3-dihydroxy-3-methylpentanoate → (S)-3-methyl-2-oxopentanoate + H2O in the mitochondrion. dihydroxy-acid dehydratase (2,3-dihydroxy-3-methylpentanoate) (EC 4.2.1.9), encoded by ILV3 [YJR016C]. PMID 14576278. KEGG R05070; MetaNetX MNXR97359.
- 2-oxoglutarate + L-isoleucine ⇌ (S)-3-methyl-2-oxopentanoate + L-glutamate in the mitochondrion. isoleucine transaminase (EC 2.6.1.42), encoded by BAT1 [YHR208W]. PMID 8798704. KEGG R02199; MetaNetX MNXR96228.
- 2-oxoglutarate + L-leucine ⇌ 4-methyl-2-oxopentanoate + L-glutamate in the mitochondrion. leucine transaminase (EC 2.6.1.42), encoded by BAT1 [YHR208W]. PMID 8798704. KEGG R01090; MetaNetX MNXR96229.
- 2-oxoglutarate + L-valine ⇌ 3-methyl-2-oxobutanoate + L-glutamate in the mitochondrion. valine transaminase, mitochondiral (EC 2.6.1.42), encoded by BAT1 [YHR208W]. PMID 9748245. KEGG R01214; MetaNetX MNXR96230.
- 3-methyl-2-oxobutanoate + acetyl-CoA + H2O → 2-isopropylmalate + CoA + H+ in the mitochondrion. 2-isopropylmalate synthase (EC 2.3.3.13), encoded by LEU4 [YNL104C]. PMID 6090272. KEGG R01213; MetaNetX MNXR100879.
- (2S)-2-isopropyl-3-oxosuccinate + H+ → 4-methyl-2-oxopentanoate + CO2 in the mitochondrion. 2-oxo-4-methyl-3-carboxypentanoate decarboxylation (EC 2.6.1.42), no gene assigned. KEGG R01652; MetaNetX MNXR102180.
- (2R,3S)-3-isopropylmalate ⇌ 2-isopropylmaleic acid + H2O in the cytoplasm. 3-isopropylmalate dehydratase (EC 4.2.1.33), encoded by LEU1 [YGL009C]. PMID 3071717. KEGG R04001; MetaNetX MNXR100827.
- 2-isopropylmaleic acid + H2O ⇌ 2-isopropylmalate in the cytoplasm. 2-isopropylmalate hydratase (EC 4.2.1.33), encoded by LEU1 [YGL009C]. PMID 3071717. KEGG R03968; MetaNetX MNXR100826.
- (2R,3S)-3-isopropylmalate + NAD → (2S)-2-isopropyl-3-oxosuccinate + H+ + NADH in the cytoplasm. 3-isopropylmalate dehydrogenase (EC 1.1.1.85), encoded by LEU2 [YCL018W]. PMID 6297759. KEGG R04426; MetaNetX MNXR100878.
- (2S)-2-isopropyl-3-oxosuccinate + H+ → 4-methyl-2-oxopentanoate + CO2 in the cytoplasm. 2-oxo-4-methyl-3-carboxypentanoate decarboxylation (EC 2.6.1.42), no gene assigned. KEGG R01652; MetaNetX MNXR102180.
- 2-oxoglutarate + L-leucine ⇌ 4-methyl-2-oxopentanoate + L-glutamate in the cytoplasm. leucine transaminase (EC 2.6.1.42), encoded by BAT2 [YJR148W]. PMID 9748245. KEGG R01090; MetaNetX MNXR96229.
- 2-oxoglutarate + L-isoleucine ⇌ (S)-3-methyl-2-oxopentanoate + L-glutamate in the cytoplasm. isoleucine transaminase (EC 2.6.1.42), encoded by BAT2 [YJR148W]. PMID 8798704. KEGG R02199; MetaNetX MNXR96228.
- 2-oxoglutarate + L-valine ⇌ 3-methyl-2-oxobutanoate + L-glutamate in the cytoplasm. valine transaminase (EC 2.6.1.42), encoded by BAT2 [YJR148W]. PMID 9748245. KEGG R01214; MetaNetX MNXR96230.
- 3-methyl-2-oxobutanoate + acetyl-CoA + H2O → 2-isopropylmalate + CoA + H+ in the cytoplasm. 2-isopropylmalate synthase (EC 2.3.3.13), encoded by LEU4 [YNL104C] or LEU9 [YOR108W]. PMID 6090272. KEGG R01213; MetaNetX MNXR100879.
- H+ + 2 pyruvate → 2-acetyllactic acid + CO2 in the mitochondrion. acetolactate synthase (EC 2.2.1.6), encoded by (ILV6 [YCL009C] and ILV2 [YMR108W]) or ILV2 [YMR108W]. PMID 8972574. KEGG R00006; MetaNetX MNXR106335.
- 2-acetyllactic acid + H+ + NADPH → (R)-2,3-dihydroxy-3-methylbutanoate + NADP(+) in the mitochondrion. acetohydroxy acid isomeroreductase (EC 1.1.1.86), encoded by ILV5 [YLR355C]. PMID 8972574.
- (R)-2,3-dihydroxy-3-methylbutanoate → 3-methyl-2-oxobutanoate + H2O in the mitochondrion. dihydroxy-acid dehydratase (2,3-dihydroxy-3-methylbutanoate) (EC 4.2.1.9), encoded by ILV3 [YJR016C]. PMID 14576278. KEGG R04441; MetaNetX MNXR97358.
- NAD + (2R,3S)-3-methylmalate → 2-oxobutanoate + CO2 + NADH in the cytoplasm. (2R,3S)-3-methylmalate:NAD+ oxidoreductase (EC 1.1.1.-, 1.1.1.85), no gene assigned. KEGG R00994; MetaNetX MNXR106779. metabolites observed in metabolomics data (PR #156)

Genes: ILV6, ILV2, LEU1, LEU4, LEU9, LEU2, ILV5, ILV3, BAT2, BAT1

Subsystem: Valine, leucine and isoleucine metabolism